# Nucleotide excision repair - Escherichia coli O7:K1 IAI39 (ExPEC)
KEGG pathway ect03420
Organism: Escherichia coli O7:K1 IAI39 (ExPEC) (Prokaryotes > Bacteria > Enterobacteria > Escherichia)
Derived from the reference map by orthology, which does not show that the pathway is active here.
Class: Genetic Information Processing > Replication and repair

Nucleotide excision repair (NER) is a mechanism to recognize and repair bulky DNA damage caused by compounds, environmental carcinogens, and exposure to UV-light. In humans hereditary defects in the NER pathway are linked to at least three diseases: xeroderma pigmentosum (XP), Cockayne syndrome (CS), and trichothiodystrophy (TTD). The repair of damaged DNA involves at least 30 polypeptides within two different sub-pathways of NER known as transcription-coupled repair (TCR-NER) and global genome repair (GGR-NER). TCR refers to the expedited repair of lesions located in the actively transcribed strand of genes by RNA polymerase II (RNAP II). In GGR-NER the first step of damage recognition involves XPC-hHR23B complex together with XPE complex (in prokaryotes, uvrAB complex). The following steps of GGR-NER and TCR-NER are similar.

## Genes
- mfd (ECIAI39_2046): transcription-repair coupling factor [K03723; EC 5.6.2.4]
- uvrA (ECIAI39_4479): ATPase and DNA damage recognition protein of nucleotide excision repair excinuclease UvrABC [K03701]
- uvrB (ECIAI39_0755): excinulease of nucleotide excision repair, DNA damage recognition component [K03702]
- uvrC (ECIAI39_1142): excinuclease UvrABC, endonuclease subunit [K03703]
- uvrD (ECIAI39_2974): DNA-dependent ATPase I and helicase II [K03657; EC 5.6.2.4]
- polA (ECIAI39_3137): fused DNA polymerase I 5'->3' exonuclease; 3'->5' polymerase; 3'->5' exonuclease [K02335; EC 2.7.7.7]
- ligA (ECIAI39_2556): DNA ligase, NAD(+)-dependent [K01972; EC 6.5.1.2]
- ligB (ECIAI39_4168): DNA ligase, NAD(+)-dependent [K01972; EC 6.5.1.2]
